Cardiolipin Biosynthesis CL(20:2(11Z,14Z)/22:5(4Z,7Z,10Z,13Z,16Z)/20:4(5Z,8Z,11Z,14Z)/18:0) (SMP0253651)

Organism: Homo sapiens
Category: Metabolite Pathway / Metabolic

Summary
Cardiolipin (CL) is an important component of the inner mitochondrial membrane where it constitutes about 20% of the total lipid composition. It is essential for the optimal function of numerous enzymes that are involved in mitochondrial energy metabolism (Wikipedia). Cardiolipin biosynthesis occurs mainly in the mitochondria, but there also exists an alternative synthesis route for CDP-diacylglycerol that takes place in the endoplasmic reticulum. This second route may supplement this pathway. All membrane-localized enzymes are coloured dark green in the image. First, dihydroxyacetone phosphate (or glycerone phosphate) from glycolysis is used by the cytosolic enzyme glycerol-3-phosphate dehydrogenase [NAD(+)] to synthesize sn-glycerol 3-phosphate. Second, the mitochondrial outer membrane enzyme glycerol-3-phosphate acyltransferase esterifies an acyl-group to the sn-1 position of sn-glycerol 3-phosphate to form 1-acyl-sn-glycerol 3-phosphate (lysophosphatidic acid or LPA). Third, the enzyme 1-acyl-sn-glycerol-3-phosphate acyltransferase converts LPA into phosphatidic acid (PA or 1,2-diacyl-sn-glycerol 3-phosphate) by esterifying an acyl-group to the sn-2 position of the glycerol backbone. PA is then transferred to the inner mitochondrial membrane to continue cardiolipin synthesis. Fourth, magnesium-dependent phosphatidate cytidylyltransferase catalyzes the conversion of PA into CDP-diacylglycerol. Fifth, CDP-diacylglycerol--glycerol-3-phosphate 3-phosphatidyltransferase synthesizes phosphatidylglycerophosphate (PGP). Sixth, phosphatidylglycerophosphatase and protein-tyrosine phosphatase dephosphorylates PGP to form phosphatidylglycerol (PG). Last, cardiolipin synthase catalyzes the synthesis of cardiolipin by transferring a phosphatidyl group from a second CDP-diacylglycerol to PG. It requires a divalent metal cation cofactor.

Proteins
Glycerol-3-phosphate dehydrogenase [NAD(+)], cytoplasmic (GPD1, P21695); 1-Acyl-sn-glycerol-3-phosphate acyltransferase epsilon (AGPAT5, Q9NUQ2); Phosphatidate cytidylyltransferase 2 (CDS2, O95674); CDP-diacylglycerol--glycerol-3-phosphate 3-phosphatidyltransferase, mitochondrial (PGS1, Q32NB8); Phosphatidylglycerophosphatase and protein-tyrosine phosphatase 1 (PTPMT1, Q8WUK0); Cardiolipin synthase (CRLS1, Q9UJA2); Glycerol-3-phosphate acyltransferase

Genes in the diagram
GPAM

Metabolites
CDP-DG(20:4(5Z,8Z,11Z,14Z)/18:0); Coenzyme A; Cytidine monophosphate; Cytidine triphosphate; Dihydroxyacetone phosphate; Eicosadienoyl-CoA; Glycerol 3-phosphate; Hydrogen Ion; LysoPA(20:2(11Z,14Z)/0:0); NAD; NADH; Osbondoyl-CoA; PA(20:2(11Z,14Z)/22:5(4Z,7Z,10Z,13Z,16Z)); PG(16:0/16:0); Phosphate; Pyrophosphate; Water

Reactions among these elements
1. Dihydroxyacetone phosphate + NADH => Glycerol 3-phosphate + NAD; enzyme: Glycerol-3-phosphate dehydrogenase [NAD(+)], cytoplasmic (GPD1)
2. Eicosadienoyl-CoA + Glycerol 3-phosphate => Coenzyme A + LysoPA(20:2(11Z,14Z)/0:0); enzyme: Glycerol-3-phosphate acyltransferase (GPAM)
3. LysoPA(20:2(11Z,14Z)/0:0) + Osbondoyl-CoA => Coenzyme A + PA(20:2(11Z,14Z)/22:5(4Z,7Z,10Z,13Z,16Z)); enzyme: 1-Acyl-sn-glycerol-3-phosphate acyltransferase epsilon

References
PMID 16678169, PMID 21173190, PMID 22409430, PMID 18238778, PMID 16460752, PMID 24549054, PMID 7772607, PMID 14702039, PMID 17974005